Lactobacillus crispatus ST1 (Tjmoutinho/Lactobacillus): Reactions with no subsystem (part 2 of 2)
Organism: Lactobacillus crispatus ST1
253 reactions and 184 genes.

- H2O + H+ + Biuret <-> CO2 + NH3 + Urea in the cytosol. Biuret amidohydrolase (EC 3.5.1.84), encoded by 748671_._3_._peg_._57 or 748671_._3_._peg_._828.
- ATP + NH3 + Undecaprenyl-diphospho-N-acetylmuramoyl-(N-acetylglucosamine)-L-alanyl-D-glutamyl-L-lysyl-D-alanyl-D-alanine -> ADP + Phosphate + H+ + Undecaprenyl-diphospho-N-acetylmuramoyl-(N-acetylglucosamine)-L-alanyl-D-glutaminyl-L-lysyl-D-alanyl-D-alanine in the cytosol. Undecaprenyl-diphospho-N-acetylmuramoyl-(N-acetylglucosamine)- (EC 6.3.1.2), encoded by 748671_._3_._peg_._1425.
- H+ + dATP + GMP <-> GDP + dADP in the cytosol. guanylate kinase (GMP:dATP), encoded by 748671_._3_._peg_._1308.
- NAD + 5beta-Cholestane-3alpha,7alpha,26-triol <-> NADH + H+ + 3alpha,7alpha-Dihydroxy-5beta-cholestan-26-al in the cytosol. rxn03282 (EC 1.1.1.1), encoded by 748671_._3_._peg_._445.
- H2O + Brachiose -> 2 D-Glucose in the cytosol. Isomaltose 6-alpha-D-glucanohydrolase (EC 3.2.1.10), encoded by 748671_._3_._peg_._1863.
- -> RNA transcription in the cytosol. RNA transcription, encoded by 748671_._3_._peg_._1171 and 748671_._3_._peg_._1247 and 748671_._3_._peg_._1283 and 748671_._3_._peg_._1983 and 748671_._3_._peg_._283 and 748671_._3_._peg_._284 and 748671_._3_._peg_._316 and 748671_._3_._peg_._66 and 748671_._3_._peg_._67.
- CTP + 1,2-didodecanoyl-sn-glycerol 3-phosphate <-> PPi + H+ + CDP-1,2-didodecanoylglycerol in the cytosol. CDP-diacylglycerol synthetase (n-C12:0) (EC 2.7.7.41), encoded by 748671_._3_._peg_._1252.
- alpha-D-Hexose 1-phosphate <-> alpha-D-Hexose 6-phosphate in the cytosol. alpha-D-Hexose 1-phosphate 1,6-phosphomutase (EC 5.4.2.2), encoded by 748671_._3_._peg_._1860.
- NAD + Formaldehyde + Mycothiol <-> NADH + H+ + S-Formylmycothiol in the cytosol. formaldehyde:NAD+ oxidoreductase (mycothiol-formylating) (EC 1.2.1.-, 1.2.1.66), encoded by 748671_._3_._peg_._857.
- Acetyl-CoA + Maltose -> CoA + Acetyl-maltose in the cytosol. Acetyl-CoA:maltose O-acetyltransferase (EC 2.3.1.79), encoded by 748671_._3_._peg_._465.
- H2O + Ala-Leu -> L-Alanine + L-Leucine in the cytosol. aminopeptidase (EC 3.4.13.18), encoded by 748671_._3_._peg_._606 or (748671_._3_._peg_._1319 or 748671_._3_._peg_._1399).
- 24 CDPglycerol + Diglucosyl-1,2 diisotetradecanoylglycerol <-> 24 CMP + 24 H+ + Isotetradecanoyllipoteichoic acid (n=24), linked, unsubstituted in the cytosol. isotetradecanoyl-lipoteichoic acid synthesis (n=24), linked, unsubstituted (EC 2.7.8.12), encoded by 748671_._3_._peg_._504.
- 24 ATP + 24 D-Alanine + Isotetradecanoyllipoteichoic acid (n=24), linked, unsubstituted -> 24 PPi + 24 AMP + 48 H+ + Isotetradecanoyllipoteichoic acid (n=24), linked, D-alanine substituted in the cytosol. isotetradecanoyl-lipoteichoic acid synthesis (n=24), unlinked, D-alanine substituted, encoded by 748671_._3_._peg_._1924.
- 24 UDP-glucose + Isotetradecanoyllipoteichoic acid (n=24), linked, unsubstituted <-> 24 UDP + Isotetradecanoyllipoteichoic acid (n=24), linked, glucose substituted in the cytosol. isotetradecanoyl-lipoteichoic acid synthesis (n=24), linked, glucose substituted (EC 2.4.1.52), encoded by 748671_._3_._peg_._500.
- NAD + Secondary alcohol <-> NADH + H+ + Ketone in the cytosol. Secondary_alcohol:NAD+ oxidoreductase (EC 1.1.1.1), encoded by 748671_._3_._peg_._445.
- -> Protein biosynthesis in the cytosol. Protein biosynthesis, encoded by (748671_._3_._peg_._1432 or 748671_._3_._peg_._349) and (748671_._3_._peg_._303 or 748671_._3_._peg_._711) and 748671_._3_._peg_._10 and 748671_._3_._peg_._1144 and 748671_._3_._peg_._1173 and 748671_._3_._peg_._1174 and 748671_._3_._peg_._1180 and 748671_._3_._peg_._1257 and 748671_._3_._peg_._1270 and 748671_._3_._peg_._1273 and 748671_._3_._peg_._1295 and 748671_._3_._peg_._1305 and 748671_._3_._peg_._1320 and 748671_._3_._peg_._1321 and 748671_._3_._peg_._1461 and 748671_._3_._peg_._1462 and 748671_._3_._peg_._1489 and 748671_._3_._peg_._1490 and 748671_._3_._peg_._1499 and 748671_._3_._peg_._15 and 748671_._3_._peg_._1599 and 748671_._3_._peg_._1606 and 748671_._3_._peg_._1627 and 748671_._3_._peg_._187 and 748671_._3_._peg_._1984 and 748671_._3_._peg_._203 and 748671_._3_._peg_._207 and 748671_._3_._peg_._260 and 748671_._3_._peg_._273 and 748671_._3_._peg_._277 and 748671_._3_._peg_._286 and 748671_._3_._peg_._287 and 748671_._3_._peg_._289 and 748671_._3_._peg_._290 and 748671_._3_._peg_._291 and 748671_._3_._peg_._292 and 748671_._3_._peg_._293 and 748671_._3_._peg_._294 and 748671_._3_._peg_._295 and 748671_._3_._peg_._296 and 748671_._3_._peg_._297 and 748671_._3_._peg_._298 and 748671_._3_._peg_._299 and 748671_._3_._peg_._300 and 748671_._3_._peg_._301 and 748671_._3_._peg_._302 and 748671_._3_._peg_._304 and 748671_._3_._peg_._305 and 748671_._3_._peg_._306 and 748671_._3_._peg_._307 and 748671_._3_._peg_._308 and 748671_._3_._peg_._309 and 748671_._3_._peg_._313 and 748671_._3_._peg_._314 and 748671_._3_._peg_._315 and 748671_._3_._peg_._317 and 748671_._3_._peg_._322 and 748671_._3_._peg_._323 and 748671_._3_._peg_._341 and 748671_._3_._peg_._342 and 748671_._3_._peg_._353 and 748671_._3_._peg_._362 and 748671_._3_._peg_._406 and 748671_._3_._peg_._512 and 748671_._3_._peg_._513 and 748671_._3_._peg_._514 and 748671_._3_._peg_._760 and 748671_._3_._peg_._790 and 748671_._3_._peg_._8 and 748671_._3_._peg_._813 and 748671_._3_._peg_._838 and 748671_._3_._peg_._839 and 748671_._3_._peg_._963 and 748671_._3_._peg_._964 and 748671_._3_._peg_._980.
- CTP + 1,2-dihexadec-9-enoyl-sn-glycerol 3-phosphate <-> PPi + H+ + CDP-1,2-dihexadec-9-enoylglycerol in the cytosol. CDP-diacylglycerol synthetase (n-C16:1) (EC 2.7.7.41), encoded by 748671_._3_._peg_._1252.
- CTP + 1,2-dianteisopentadecanoyl-sn-glycerol 3-phosphate <-> PPi + H+ + CDP-1,2-dianteisopentadecanoylglycerol in the cytosol. anteisopentadecanoyl-phosphatidate cytidylyltransferase (EC 2.7.7.41), encoded by 748671_._3_._peg_._1252.
- 5 H2O + Dextrin -> 6 D-Glucose in the cytosol. Maltodextrin glucosidase (dextrin), encoded by 748671_._3_._peg_._1863.
- UDP-glucosamine <-> UDP-galactosamine in the cytosol. UDPglucosamine 4-epimerase (EC 5.1.3.16), encoded by 748671_._3_._peg_._1392.
- H2O + Arbutin-6P <-> D-glucose-6-phosphate + Quinol in the cytosol. Arbutin 6-phosphate glucohydrolase (EC 3.2.1.86), encoded by 748671_._3_._peg_._1539 or 748671_._3_._peg_._1652 or 748671_._3_._peg_._1809 or 748671_._3_._peg_._708 or 748671_._3_._peg_._865 or 748671_._3_._peg_._872 or 748671_._3_._peg_._876.
- H2O + Salicin-6P -> D-glucose-6-phosphate + Saligenin in the cytosol. 6-phospho-beta-glucosidase, encoded by 748671_._3_._peg_._1539 or 748671_._3_._peg_._1652 or 748671_._3_._peg_._1809 or 748671_._3_._peg_._708 or 748671_._3_._peg_._865 or 748671_._3_._peg_._872 or 748671_._3_._peg_._876.
- Citrate <-> Acetate + Oxaloacetate in the cytosol. citrate oxaloacetate-lyase (forming acetate from the pro-S carboxymethyl group of citrate) (EC 4.1.3.6), encoded by 748671_._3_._peg_._946 or 748671_._3_._peg_._947 or 748671_._3_._peg_._945.
- ATP + Phycite <-> ADP + D-Erythritol 4-phosphate in the cytosol. ATP:erythritol 4-phosphotransferase (EC 2.7.1.27), encoded by 748671_._3_._peg_._1872.
- H2O + 5-Hydroxyisourate -> CO2 + H+ + (R)-Allantoin in the cytosol. rxn04132, no gene assigned.
- L-Lactate + Menaquinone 8 -> Pyruvate + Menaquinol 8 in the cytosol. L-Lactate dehydrogenase (menaquinone) (EC 1.1.2.3), encoded by 748671_._3_._peg_._1459 or 748671_._3_._peg_._266 or 748671_._3_._peg_._939.
- 24 CDPglycerol + Diglucosyl-1,2 dianteisopentadecanoylglycerol <-> 24 CMP + 24 H+ + Anteisopentadecanoyllipoteichoic acid (n=24), linked, unsubstituted in the cytosol. anteisopentadecanoyl-lipoteichoic acid synthesis (n=24), linked, unsubstituted (EC 2.7.8.12), encoded by 748671_._3_._peg_._504.
- 24 UDP-glucose + Anteisopentadecanoyllipoteichoic acid (n=24), linked, unsubstituted <-> 24 UDP + Anteisopentadecanoyllipoteichoic acid (n=24), linked, glucose substituted in the cytosol. anteisopentadecanoyl-lipoteichoic acid synthesis (n=24), linked, glucose substituted (EC 2.4.1.52), encoded by 748671_._3_._peg_._500.
- 24 ATP + 24 D-Alanine + Anteisopentadecanoyllipoteichoic acid (n=24), linked, unsubstituted -> 24 PPi + 24 AMP + 47 H+ + Anteisopentadecanoyllipoteichoic acid (n=24), linked, D-alanine substituted in the cytosol. anteisopentadecanoyl-lipoteichoic acid synthesis (n=24), unlinked, D-alanine substituted, encoded by 748671_._3_._peg_._1924.
- ATP + Protein histidine <-> ADP + H+ + Protein N-pros-phosphohistidine in the cytosol. ATP:protein-L-histidine N(pi)-phosphotransferase (EC 2.7.13.1), encoded by 748671_._3_._peg_._1362 or 748671_._3_._peg_._1865 or 748671_._3_._peg_._723.
- CTP + 1,2-dioctadec-11-enoyl-sn-glycerol 3-phosphate <-> PPi + H+ + CDP-1,2-dioctadec-11-enoylglycerol in the cytosol. CDP-diacylglycerol synthetase (n-C18:1) (EC 2.7.7.41), encoded by 748671_._3_._peg_._1252.
- CMP-N-acetylneuraminate + GM2 <-> CMP + H+ + GD2 in the cytosol. rxn06750 (EC 2.4.99.8), encoded by 748671_._3_._peg_._1312.
- H+ + Malonate -> CO2 + Acetate in the cytosol. malonate carboxy-lyase (biotin-independent/biotin-dependent) (EC 4.1.1.88, 4.1.1.89), encoded by 748671_._3_._peg_._1544 and 748671_._3_._peg_._1544 and 748671_._3_._peg_._1546.
- CTP + 1,2-dihexadecanoyl-sn-glycerol 3-phosphate <-> PPi + H+ + CDP-1,2-dihexadecanoylglycerol in the cytosol. CDP-diacylglycerol synthetase (n-C16:0) (EC 2.7.7.41), encoded by 748671_._3_._peg_._1252.
- Protein serine <-> [Protein]-D-serine in the cytosol. [Protein]-L-serine epimerase (EC 5.1.1.16), encoded by 748671_._3_._peg_._414.
- ADP + ribose-5-phosphate <-> Phosphate + ADPribose in the cytosol. ADP:D-ribose-5-phosphate adenylyltransferase (EC 2.7.7.35), encoded by 748671_._3_._peg_._498.
- 24 CDPglycerol + Diglucosyl-1,2 diisopentadecanoylglycerol <-> 24 CMP + 24 H+ + Isopentadecanoyllipoteichoic acid (n=24), linked, unsubstituted in the cytosol. isopentadecanoyl-lipoteichoic acid synthesis (n=24), linked, unsubstituted (EC 2.7.8.12), encoded by 748671_._3_._peg_._504.
- 24 UDP-glucose + Isopentadecanoyllipoteichoic acid (n=24), linked, unsubstituted <-> 24 UDP + Isopentadecanoyllipoteichoic acid (n=24), linked, glucose substituted in the cytosol. isopentadecanoyl-lipoteichoic acid synthesis (n=24), linked, glucose substituted (EC 2.4.1.52), encoded by 748671_._3_._peg_._500.
- 24 ATP + 24 D-Alanine + Isopentadecanoyllipoteichoic acid (n=24), linked, unsubstituted -> 24 PPi + 24 AMP + 48 H+ + Isopentadecanoyllipoteichoic acid (n=24), linked, D-alanine substituted in the cytosol. isopentadecanoyl-lipoteichoic acid synthesis (n=24), unlinked, D-alanine substituted, encoded by 748671_._3_._peg_._1924.
- CMP-N-acetylneuraminate + alpha-N-Acetylneuraminyl-2,3-beta-D-galactosyl-R <-> CMP + H+ + alpha-N-Acetylneuraminyl-2,8-alpha-N-acetylneuraminyl-2,3-beta-D- galactosyl-R in the cytosol. CMP-N-acetylneuraminate:alpha-N-acetylneuraminyl-2,3-beta-D-galactoside alpha-2,8-N-acetylneuraminyltransferase (EC 2.4.99.8), encoded by 748671_._3_._peg_._1312.
- 3-Lysolecithin <-> 2-Lysolecithin in the cytosol. Lysolecithin 2,3-acylmutase (EC 5.4.1.1), encoded by 748671_._3_._peg_._700.
- CTP + 1,2-diisopentadecanoyl-sn-glycerol 3-phosphate <-> PPi + H+ + CDP-1,2-diisopentadecanoylglycerol in the cytosol. isopentadecanoyl-phosphatidate cytidylyltransferase (EC 2.7.7.41), encoded by 748671_._3_._peg_._1252.
- NAD + Dihydrolipoamide <-> NADH + H+ + Lipoamide in the cytosol. Dihydrolipoamide:NAD+ oxidoreductase (EC 1.8.1.4), encoded by 748671_._3_._peg_._1230 or 748671_._3_._peg_._1231.
- H2O + cellobiose 6-phoshate -> D-Glucose + D-glucose-6-phosphate in the cytosol. 6-phospho-beta-D-glucosyl-(1->4)-D-glucose 6-phosphoglucohydrolase (EC 3.2.1.86), encoded by (748671_._3_._peg_._1539 or 748671_._3_._peg_._1652 or 748671_._3_._peg_._1809 or 748671_._3_._peg_._708 or 748671_._3_._peg_._865 or 748671_._3_._peg_._872 or 748671_._3_._peg_._876) or (748671_._3_._peg_._1539 or 748671_._3_._peg_._1652 or 748671_._3_._peg_._1809 or 748671_._3_._peg_._708 or 748671_._3_._peg_._865 or 748671_._3_._peg_._872 or 748671_._3_._peg_._876).
- 24 CDPglycerol + Diglucosyl-1,2 dimyristoylglycerol <-> 24 CMP + 24 H+ + Myristoyllipoteichoic acid (n=24), linked, unsubstituted in the cytosol. myristoyl-lipoteichoic acid synthesis (n=24), linked, unsubstituted (EC 2.7.8.12), encoded by 748671_._3_._peg_._504.
- 24 ATP + 24 D-Alanine + Myristoyllipoteichoic acid (n=24), linked, unsubstituted -> 24 PPi + 24 AMP + 50 H+ + Myristoyllipoteichoic acid (n=24), linked, D-alanine substituted in the cytosol. myristoyl-lipoteichoic acid synthesis (n=24), unlinked, D-alanine substituted, encoded by 748671_._3_._peg_._1924.
- 24 UDP-glucose + Myristoyllipoteichoic acid (n=24), linked, unsubstituted <-> 24 UDP + Myristoyllipoteichoic acid (n=24), linked, glucose substituted in the cytosol. myristoyl-lipoteichoic acid synthesis (n=24), linked, glucose substituted (EC 2.4.1.52), encoded by 748671_._3_._peg_._500.
- ATP + NH3 + Undecaprenyl-diphospho-N-acetylmuramoyl--N-acetylglucosamine-L-ala-D-glu-meso-2-6-diaminopimeloyl-D-ala-D-ala -> ADP + Phosphate + H+ + Undecaprenyl-diphospho-N-acetylmuramoyl-(N-acetylglucosamine)-L-alanyl-D-glutaminyl-meso-2,6-diaminopimeloyl-D-alanyl-D-alanine in the cytosol. Undecaprenyl-diphospho-N-acetylmuramoyl-(N-acetylglucosamine)- (EC 6.3.1.2), encoded by 748671_._3_._peg_._1425.
- 45 CDPglycerol + N-Acetyl-beta-D-mannosaminyl-1,4-N-acetyl-D- glucosaminyldiphosphoundecaprenol <-> 45 CMP + 45 H+ + Prenol-45n teichoic acid in the cytosol. CDP-glycerol:poly(glycerophosphate) glycerophosphotransferase (EC 2.7.8.12), encoded by 748671_._3_._peg_._504 and 748671_._3_._peg_._504.
- 45 UDP-glucose + Prenol-45n teichoic acid <-> 45 UDP + Prenol-45n teichoic acid-glucose substituted in the cytosol. Poly(glycerol-phosphate) alpha-glucosyltransferase (EC 2.4.1.52), encoded by 748671_._3_._peg_._500.
- 45 ATP + 45 D-Alanine + Prenol-45n teichoic acid -> 45 PPi + 45 AMP + 90 H+ + Prenol-45n teichoic acid-alanine substituted in the cytosol. D-alanine-poly(phosphoribitol) ligase (EC 6.1.1.13), encoded by 748671_._3_._peg_._1924 and 748671_._3_._peg_._1926 and 748671_._3_._peg_._1927.
- AMP + Triphosphate <-> ADP + PPi in the cytosol. adenylate kinase (Inorganic triphosphate), encoded by 748671_._3_._peg_._311.
- H2O + 5-Hydroxyisourate -> CO2 + H+ + Allantoin in the cytosol. rxn04133, no gene assigned.
- 24 CDPglycerol + Diglucosyl-1,2 dipalmitoylglycerol <-> 24 CMP + 24 H+ + Palmitoyllipoteichoic acid (n=24), linked, unsubstituted in the cytosol. palmitoyl-lipoteichoic acid synthesis (n=24), linked, unsubstituted (EC 2.7.8.12), encoded by 748671_._3_._peg_._504.
- 24 UDP-glucose + Palmitoyllipoteichoic acid (n=24), linked, unsubstituted <-> 24 UDP + Palmitoyllipoteichoic acid (n=24), linked, glucose substituted in the cytosol. palmitoyl-lipoteichoic acid synthesis (n=24), linked, glucose substituted (EC 2.4.1.52), encoded by 748671_._3_._peg_._500.
- 24 ATP + 24 D-Alanine + Palmitoyllipoteichoic acid (n=24), linked, unsubstituted -> 24 PPi + 24 AMP + 48 H+ + Palmitoyllipoteichoic acid (n=24), linked, D-alanine substituted in the cytosol. palmitoyl-lipoteichoic acid synthesis (n=24), unlinked, D-alanine substituted, encoded by 748671_._3_._peg_._1924.
- H2O2 + trdrd -> 2 H2O + trdox in the cytosol. hydrogen peroxide reductase (thioredoxin) (EC 1.11.1.-), encoded by Thioredoxin.
- CTP + 1,2-ditetradecanoyl-sn-glycerol 3-phosphate <-> PPi + H+ + CDP-1,2-ditetradecanoylglycerol in the cytosol. CDP-diacylglycerol synthetase (n-C14:0) (EC 2.7.7.41), encoded by 748671_._3_._peg_._1252.
- H2O + Adenosine 3-5-bisphosphate -> Phosphate + AMP in the cytosol. Adenosine 3',5'-bisphosphate 3'-phosphohydrolase (EC 3.1.3.7), no gene assigned.
- S-Adenosyl-homocysteine + Cobalt-precorrin 3 -> S-Adenosyl-L-methionine + 2 H+ + Cobalt-precorrin 2 in the cytosol. Cobalt-precorrin-2 C(20)-methyltransferase (EC 2.1.1.151), no gene assigned.
- O2 + 2-Octaprenyl-6-methoxyphenol -> H2O + 2-Octaprenyl-6-methoxy-1,4-benzoquinone in the cytosol. 2-octaprenyl-6-methoxyphenol hydroxylase, no gene assigned.
- H+ + ocdca + Glycerophosphoglycerol -> H2O + 2-Acyl-sn-glycero-3-phosphoglycerol octadecanoyl in the cytosol. Lysophospholipase L2 (2-acylglycerophosphoglycerol, n-C18:0) (EC 3.1.1.5), no gene assigned.
- H+ + ocdca + 2-Acyl-sn-glycero-3-phosphoglycerol octadecanoyl -> H2O + Phosphatidylglycerol dioctadecanoyl in the cytosol. Phospholipase A1 (phosphatidylglycerol, n-C18:0) (periplasm) (EC 3.1.1.32), no gene assigned.
- 2 Phosphatidylglycerol dioctadecanoyl -> Glycerol + Stearoylcardiolipin (B. subtilis) in the cytosol. stearoyl-cardiolipin synthase, no gene assigned.
- H+ + Glycerophosphoethanolamine + ocdca -> H2O + 2-Acyl-sn-glycero-3-phosphoethanolamine (n-C18:0) in the cytosol. Lysophospholipase L2 (2-acylglycerophosphoethanolamine, n-C18:0) (EC 3.1.1.5), no gene assigned.
- H+ + ocdca + 2-Acyl-sn-glycero-3-phosphoethanolamine (n-C18:0) -> H2O + phosphatidylethanolamine dioctadecanoyl in the cytosol. Phospholipase A1 (phosphatidylethanolamine, n-C18:0) (periplasm) (EC 3.1.1.32), no gene assigned.
- S-Adenosyl-homocysteine + H+ + Menaquinone 7 -> S-Adenosyl-L-methionine + 2dmmq7 in the cytosol. S-adenosylmethione:2-demthylmenaquinone methyltransferase (menaquinone 7), no gene assigned.
- NADH + CO2 + PPi + H+ + 2dmmq7 -> NAD + 1-4-Dihydroxy-2-naphthoate + all-trans-Heptaprenyl diphosphate in the cytosol. 1,4-dihydroxy-2-naphthoate octaprenyltransferase, no gene assigned.
- Isopentenyldiphosphate + all-trans-Heptaprenyl diphosphate -> PPi + H+ + Farnesylfarnesylgeraniol in the cytosol. rxn12008 (EC 2.5.1.-), no gene assigned.
- Isopentenyldiphosphate + all-trans-Hexaprenyl diphosphate -> PPi + H+ + all-trans-Heptaprenyl diphosphate in the cytosol. trans-hexaprenyltranstransferase (EC 2.5.1.-, 2.5.1.30), no gene assigned.
- CO2 + 2 S-Adenosyl-homocysteine + H+ + Cobalt-precorrin 8 -> 2 S-Adenosyl-L-methionine + Cobalt-precorrin 6B in the cytosol. precorrin-6Y C5,15-methyltransferase (decarboxylating) (EC 2.1.1.132), no gene assigned.
- S-Adenosyl-homocysteine + H+ + Acetaldehyde + Cobalt-precorrin 6 -> H2O + S-Adenosyl-L-methionine + Cobalt-precorrin 5 in the cytosol. precorrin-5 C1-methyltransferase (EC 2.1.1.-), no gene assigned.
- H2O + 30 UDP-glucose + 30 UDP-N-acetyl-D-galactosamine -> 30 UDP + 30 H+ + 30 UMP + tcam in the cytosol. TECA4S, no gene assigned.
- NAD + H+ + 2 Cob(I)yrinate diamide -> NADH + 2 Cob(II)yrinate diamide in the cytosol. cob(II)yrinic acid a,c-diamide reductase, no gene assigned.
- O2 + 2 2-Octaprenylphenol -> 2 2-Octaprenyl-6-hydroxyphenol in the cytosol. 2-octaprenylphenol hydroxylase, no gene assigned.
- NADPH + H+ + 13-methyl-trans-tetra-dec-2-enoyl-ACP -> NADP + 13-methyl-tetra-decanoyl-ACP in the cytosol. 13-methyl-trans-tetra-dec-2-enoyl-ACP:NADP+ oxidoreductase (A-specific) (EC 1.3.1.0), no gene assigned.
- Malonyl-acyl-carrierprotein- + 13-methyl-tetra-decanoyl-ACP -> CO2 + ACP + 15-methyl-3-oxo-hexa-decanoyl-ACP in the cytosol. 13-methyl-tetra-decanoyl-ACP:malonyl-[acyl-carrier-protein] C-acyltransferase (decarboxylating) (EC 2.3.1.0), no gene assigned.
- 2-Methylbutyryl-CoA + ACP -> CoA + H+ + 2-methylbutyryl-ACP in the cytosol. 2-methylbutanoyl-CoA:[acyl-carrier-protein] transferase (EC 2.3.1.0), no gene assigned.
- Malonyl-acyl-carrierprotein- + 2-methylbutyryl-ACP -> CO2 + ACP + 4-methyl-3-oxo-hexanoyl-ACP in the cytosol. 4-methyl-3-oxo-hexanoyl-ACP:malonyl-[acyl-carrier-protein] C-acyltransferase (decarboxylating) (EC 2.3.1.0), no gene assigned.
- Isovaleryl-CoA + ACP -> CoA + H+ + isovaleryl-ACP in the cytosol. 3-methylbutanoyl-CoA:[acyl-carrier-protein] transferase (EC 2.3.1.0), no gene assigned.
- Malonyl-acyl-carrierprotein- + isovaleryl-ACP -> CO2 + ACP + 5-methyl-3-oxo-hexanoyl-ACP in the cytosol. 3-methylbutanoyl-ACP:malonyl-[acyl-carrier-protein] C-acyltransferase (decarboxylating) (EC 2.3.1.0), no gene assigned.
- 8 H2O + 16 NADP + 7 CO2 + 7 ACP + Octadecanoyl-ACP -> 16 NADPH + 15 H+ + Acetoacetyl-ACP + 7 Malonyl-acyl-carrierprotein- in the cytosol. Fatty acid biosynthesis (n-C18:0), no gene assigned.
- Malonyl-acyl-carrierprotein- + 8-methyl-decanoyl-ACP -> CO2 + ACP + 10-methyl-3-oxo-dodecanoyl-ACP in the cytosol. 8-methyl-decanoyl-ACP:malonyl-[acyl-carrier-protein] C-acyltransferase (decarboxylating) (EC 2.3.1.0), no gene assigned.
- NADPH + H+ + 10-methyl-3-oxo-dodecanoyl-ACP -> NADP + 10-methyl-3-hydroxy-dodecanoyl-ACP in the cytosol. 10-methyl-3-oxo-dodecanoyl-ACP:NADP+ oxidoreductase (EC 1.1.1.0), no gene assigned.
- 10-methyl-3-hydroxy-dodecanoyl-ACP -> H2O + 10-methyl-trans-dodec-2-enoyl-ACP in the cytosol. 10-methyl-3-hydroxy-dodecanoyl-ACP hydro-lyase (EC 4.2.1.0), no gene assigned.
- NADPH + H+ + 10-methyl-trans-dodec-2-enoyl-ACP -> NADP + 10-methyl-dodecanoyl-ACP in the cytosol. 10-methyl-trans-dodec-2-enoyl-ACP:NADP+ oxidoreductase (A-specific) (EC 1.3.1.0), no gene assigned.
- Malonyl-acyl-carrierprotein- + 10-methyl-dodecanoyl-ACP -> CO2 + ACP + 12-methyl-3-oxo-tetra-decanoyl-ACP in the cytosol. 10-methyl-dodecanoyl-ACP:malonyl-[acyl-carrier-protein] C-acyltransferase (decarboxylating) (EC 2.3.1.0), no gene assigned.
- NADPH + H+ + 12-methyl-3-oxo-tetra-decanoyl-ACP -> NADP + 12-methyl-3-hydroxy-tetra-decanoyl-ACP in the cytosol. 12-methyl-3-oxo-tetra-decanoyl-ACP:NADP+ oxidoreductase (EC 1.1.1.0), no gene assigned.
- 12-methyl-3-hydroxy-tetra-decanoyl-ACP -> H2O + 12-methyl-trans-tetra-dec-2-enoyl-ACP in the cytosol. 12-methyl-3-hydroxy-tetra-decanoyl-ACP hydro-lyase (EC 4.2.1.0), no gene assigned.
- NADH + H+ + 12-methyl-trans-tetra-dec-2-enoyl-ACP -> NAD + 12-methyl-tetra-decanoyl-ACP in the cytosol. 12-methyl-trans-tetra-dec-2-enoyl-ACP:NAD+ oxidoreductase (A-specific) (EC 1.3.1.0), no gene assigned.
- Malonyl-acyl-carrierprotein- + 12-methyl-tetra-decanoyl-ACP -> CO2 + ACP + 14-methyl-3-oxo-hexa-decanoyl-ACP in the cytosol. 12-methyl-tetra-decanoyl-ACP:malonyl-[acyl-carrier-protein] C-acyltransferase (decarboxylating) (EC 2.3.1.0), no gene assigned.
- NADPH + H+ + 14-methyl-3-oxo-hexa-decanoyl-ACP -> NADP + 14-methyl-3-hydroxy-hexa-decanoyl-ACP in the cytosol. 14-methyl-3-oxo-hexa-decanoyl-ACP:NADP+ oxidoreductase (EC 1.1.1.0), no gene assigned.
- 14-methyl-3-hydroxy-hexa-decanoyl-ACP -> H2O + 14-methyl-trans-hexa-dec-2-enoyl-ACP in the cytosol. 14-methyl-3-hydroxy-hexa-decanoyl-ACP hydro-lyase (EC 4.2.1.0), no gene assigned.
- NADPH + H+ + 14-methyl-trans-hexa-dec-2-enoyl-ACP -> NADP + 14-methyl-hexa-decanoyl-ACP in the cytosol. 14-methyl-trans-hexa-dec-2-enoyl-ACP:NADP+ oxidoreductase (A-specific) (EC 1.3.1.0), no gene assigned.
- CoA + 2 H+ + 14-methyl-hexa-decanoyl-ACP -> fa12coa + ACP in the cytosol. 14-methyl-hexa-decanoyl-ACP:[acyl-carrier-protein] transferase (EC 2.3.1.0), no gene assigned.
- Malonyl-acyl-carrierprotein- + 9-methyl-decanoyl-ACP -> CO2 + ACP + 11-methyl-3-oxo-dodecanoyl-ACP in the cytosol. 9-methyl-decanoyl-ACP:malonyl-[acyl-carrier-protein] C-acyltransferase (decarboxylating) (EC 2.3.1.0), no gene assigned.
- NADPH + H+ + 11-methyl-3-oxo-dodecanoyl-ACP -> NADP + 11-methyl-3-hydroxy-dodecanoyl-ACP in the cytosol. 11-methyl-3-oxo-dodecanoyl-ACP:NADP+ oxidoreductase (EC 1.1.1.0), no gene assigned.
- 11-methyl-3-hydroxy-dodecanoyl-ACP -> H2O + 11-methyl-trans-dodec-2-enoyl-ACP in the cytosol. 11-methyl-3-hydroxy-dodecanoyl-ACP hydro-lyase (EC 4.2.1.0), no gene assigned.
- NADPH + H+ + 11-methyl-trans-dodec-2-enoyl-ACP -> NADP + 11-methyl-dodecanoyl-ACP in the cytosol. 11-methyl-trans-dodec-2-enoyl-ACP:NADP+ oxidoreductase (A-specific) (EC 1.3.1.0), no gene assigned.
- Malonyl-acyl-carrierprotein- + 11-methyl-dodecanoyl-ACP -> CO2 + ACP + 13-methyl-3-oxo-tetra-decanoyl-ACP in the cytosol. 11-methyl-dodecanoyl-ACP:malonyl-[acyl-carrier-protein] C-acyltransferase (decarboxylating) (EC 2.3.1.0), no gene assigned.
- NADPH + H+ + 13-methyl-3-oxo-tetra-decanoyl-ACP -> NADP + 13-methyl-3-hydroxy-tetra-decanoyl-ACP in the cytosol. 13-methyl-3-oxo-tetra-decanoyl-ACP:NADP+ oxidoreductase (EC 1.1.1.0), no gene assigned.
- 13-methyl-3-hydroxy-tetra-decanoyl-ACP -> H2O + 13-methyl-trans-tetra-dec-2-enoyl-ACP in the cytosol. 13-methyl-3-hydroxy-tetra-decanoyl-ACP hydro-lyase (EC 4.2.1.0), no gene assigned.
- Malonyl-acyl-carrierprotein- + 4-methyl-hexanoyl-ACP -> CO2 + ACP + 6-methyl-3-oxo-octanoyl-ACP in the cytosol. 4-methyl-hexanoyl-ACP:malonyl-[acyl-carrier-protein] C-acyltransferase (decarboxylating) (EC 2.3.1.0), no gene assigned.
- NADPH + H+ + 6-methyl-3-oxo-octanoyl-ACP -> NADP + 6-methyl-3-hydroxy-octanoyl-ACP in the cytosol. 6-methyl-3-oxo-octanoyl-ACP:NADP+ oxidoreductase (EC 1.1.1.0), no gene assigned.
- 6-methyl-3-hydroxy-octanoyl-ACP -> H2O + 6-methyl-trans-oct-2-enoyl-ACP in the cytosol. 6-methyl-3-hydroxy-octanoyl-ACP hydro-lyase (EC 4.2.1.0), no gene assigned.
- NADPH + H+ + 6-methyl-trans-oct-2-enoyl-ACP -> NADP + 6-methyl-octanoyl-ACP in the cytosol. 6-methyl-trans-oct-2-enoyl-ACP:NADP+ oxidoreductase (A-specific) (EC 1.3.1.0), no gene assigned.
- Malonyl-acyl-carrierprotein- + 6-methyl-octanoyl-ACP -> CO2 + ACP + 8-methyl-3-oxo-decanoyl-ACP in the cytosol. 6-methyl-octanoyl-ACP:malonyl-[acyl-carrier-protein] C-acyltransferase (decarboxylating) (EC 2.3.1.0), no gene assigned.
- NADPH + H+ + 8-methyl-3-oxo-decanoyl-ACP -> NADP + 8-methyl-3-hydroxy-decanoyl-ACP in the cytosol. 8-methyl-3-oxo-decanoyl-ACP:NADP+ oxidoreductase (EC 1.1.1.0), no gene assigned.
- 8-methyl-3-hydroxy-decanoyl-ACP -> H2O + 8-methyl-trans-dec-2-enoyl-ACP in the cytosol. 8-methyl-3-hydroxy-decanoyl-ACP hydro-lyase (EC 4.2.1.0), no gene assigned.
- NADPH + H+ + 8-methyl-trans-dec-2-enoyl-ACP -> NADP + 8-methyl-decanoyl-ACP in the cytosol. 8-methyl-trans-dec-2-enoyl-ACP:NADP+ oxidoreductase (A-specific) (EC 1.3.1.0), no gene assigned.
- Malonyl-acyl-carrierprotein- + 7-methyl-octanoyl-ACP -> CO2 + ACP + 9-methyl-3-oxo-decanoyl-ACP in the cytosol. 7-methyl-octanoyl-ACP:malonyl-[acyl-carrier-protein] C-acyltransferase (decarboxylating) (EC 2.3.1.0), no gene assigned.
- NADPH + H+ + 9-methyl-3-oxo-decanoyl-ACP -> NADP + 9-methyl-3-hydroxy-decanoyl-ACP in the cytosol. 9-methyl-3-oxo-decanoyl-ACP:NADP+ oxidoreductase (EC 1.1.1.0), no gene assigned.
- 9-methyl-3-hydroxy-decanoyl-ACP -> H2O + 9-methyl-trans-dec-2-enoyl-ACP in the cytosol. 9-methyl-3-hydroxy-decanoyl-ACP hydro-lyase (EC 4.2.1.0), no gene assigned.
- NADH + H+ + 9-methyl-trans-dec-2-enoyl-ACP -> NAD + 9-methyl-decanoyl-ACP in the cytosol. 9-methyl-trans-dec-2-enoyl-ACP:NAD+ oxidoreductase (A-specific) (EC 1.3.1.0), no gene assigned.
- Malonyl-acyl-carrierprotein- + 5-methyl-hexanoyl-ACP -> CO2 + ACP + 7-methyl-3-oxo-octanoyl-ACP in the cytosol. 5-methyl-hexanoyl-ACP:malonyl-[acyl-carrier-protein] C-acyltransferase (decarboxylating) (EC 2.3.1.0), no gene assigned.
- NADPH + H+ + 7-methyl-3-oxo-octanoyl-ACP -> NADP + 7-methyl-3-hydroxy-octanoyl-ACP in the cytosol. 7-methyl-3-oxo-octanoyl-ACP:NADP+ oxidoreductase (EC 1.1.1.0), no gene assigned.
- 7-methyl-3-hydroxy-octanoyl-ACP -> H2O + 7-methyl-trans-oct-2-enoyl-ACP in the cytosol. 7-methyl-3-hydroxy-octanoyl-ACP hydro-lyase (EC 4.2.1.0), no gene assigned.
- NADPH + H+ + 7-methyl-trans-oct-2-enoyl-ACP -> NADP + 7-methyl-octanoyl-ACP in the cytosol. 7-methyl-trans-oct-2-enoyl-ACP:NADP+ oxidoreductase (A-specific) (EC 1.3.1.0), no gene assigned.
- NADPH + H+ + 5-methyl-3-oxo-hexanoyl-ACP -> NADP + 5-methyl-3-hydroxy-hexanoyl-ACP in the cytosol. 5-methyl-3-oxo-hexanoyl-ACP:NADP+ oxidoreductase (EC 1.1.1.0), no gene assigned.
- 5-methyl-3-hydroxy-hexanoyl-ACP -> H2O + 5-methyl-trans-hex-2-enoyl-ACP in the cytosol. 5-methyl-3-hydroxy-hexanoyl-ACP hydro-lyase (EC 4.2.1.0), no gene assigned.
- NADPH + H+ + 5-methyl-trans-hex-2-enoyl-ACP -> NADP + 5-methyl-hexanoyl-ACP in the cytosol. 5-methyl-trans-hex-2-enoyl-ACP:NADP+ oxidoreductase (A-specific) (EC 1.3.1.0), no gene assigned.
- NADPH + H+ + 4-methyl-3-oxo-hexanoyl-ACP -> NADP + 4-methyl-3-hydroxy-hexanoyl-ACP in the cytosol. 4-methyl-3-oxo-hexanoyl-ACP:NADP+ oxidoreductase (EC 1.1.1.0), no gene assigned.
- 4-methyl-3-hydroxy-hexanoyl-ACP -> H2O + 4-methyl-trans-hex-2-enoyl-ACP in the cytosol. 4-methyl-3-hydroxy-hexanoyl-ACP hydro-lyase (EC 4.2.1.0), no gene assigned.
- NADPH + H+ + 4-methyl-trans-hex-2-enoyl-ACP -> NADP + 4-methyl-hexanoyl-ACP in the cytosol. 4-methyl-trans-hex-2-enoyl-ACP:NADP+ oxidoreductase (A-specific) (EC 1.3.1.0), no gene assigned.
- NADPH + H+ + 15-methyl-3-oxo-hexa-decanoyl-ACP -> NADP + 15-methyl-3-hydroxy-hexa-decanoyl-ACP in the cytosol. 15-methyl-3-oxo-hexa-decanoyl-ACP:NADP+ oxidoreductase (EC 1.1.1.0), no gene assigned.
- 15-methyl-3-hydroxy-hexa-decanoyl-ACP -> H2O + 15-methyl-trans-hexa-dec-2-enoyl-ACP in the cytosol. 15-methyl-3-hydroxy-hexa-decanoyl-ACP hydro-lyase (EC 4.2.1.0), no gene assigned.
- NADPH + H+ + 15-methyl-trans-hexa-dec-2-enoyl-ACP -> NADP + 15-methyl-hexa-decanoyl-ACP in the cytosol. 15-methyl-trans-hexa-dec-2-enoyl-ACP:NADP+ oxidoreductase (A-specific) (EC 1.3.1.0), no gene assigned.
- CoA + 2 H+ + 15-methyl-hexa-decanoyl-ACP -> fa11coa + ACP in the cytosol. 15-methyl-hexa-decanoyl-ACP:[acyl-carrier-protein] transferase (EC 2.3.1.0), no gene assigned.